AGORA2 Acinetobacter baumannii OIFC338: Transport, periplasmatic (part 2 of 2)
Organism: Acinetobacter baumannii OIFC338
309 reactions.

153. Glycyl-L-phenylalanine transport via ABC system, periplasmatic
   ATP [cytosol] + Glycylphenylalanine [periplasm] + H2O [cytosol] -> ADP [cytosol] + Glycylphenylalanine [cytosol] + H+ [cytosol] + phosphate [cytosol]

154. Glycylproline diffusion extracellular to periplasm
   Glycylproline [extracellular space] <-> Glycylproline [periplasm]

155. Glycyl-L-proline transport via ABC system, periplasmatic
   ATP [cytosol] + Glycylproline [periplasm] + H2O [cytosol] -> ADP [cytosol] + Glycylproline [cytosol] + H+ [cytosol] + phosphate [cytosol]

156. Glycyl-L-tyrosine diffusion extracellular to periplasm
   Glycyl-L-tyrosine [extracellular space] <-> Glycyl-L-tyrosine [periplasm]

157. Glycyl-L-tyrosine transport via ABC system, periplasmatic
   ATP [cytosol] + Glycyl-L-tyrosine [periplasm] + H2O [cytosol] -> ADP [cytosol] + Glycyl-L-tyrosine [cytosol] + H+ [cytosol] + phosphate [cytosol]

158. Glycine diffusion extracellular to periplasm
   Glycine [extracellular space] <-> Glycine [periplasm]

159. Glycine Reversible Transport via Proton Symport, periplasmatic
   Glycine [periplasm] + H+ [periplasm] <-> Glycine [cytosol] + H+ [cytosol]

160. Water diffusion extracellular to periplasm
   H2O [extracellular space] <-> H2O [periplasm]

161. H2O Transport via Diffusion, periplasmatic
   H2O [periplasm] <-> H2O [cytosol]

162. Malonate diffusion extracellular to periplasm
   Malonate [extracellular space] <-> Malonate [periplasm]

163. Transport of malonate [extraorganism-cytosol](secondary symport), periplasmatic
   Malonate [periplasm] + Sodium [periplasm] <-> Malonate [cytosol] + Sodium [cytosol]

164. Hexadecanoate (n-C16:0) diffusion extracellular to periplasm
   Hexadecanoate (n-C16:0) [extracellular space] <-> Hexadecanoate (n-C16:0) [periplasm]

165. Hexadecanoate transport via proton symport, periplasmatic
   H+ [periplasm] + Hexadecanoate (n-C16:0) [periplasm] -> H+ [cytosol] + Hexadecanoate (n-C16:0) [cytosol]

166. hexanesulfonate diffusion extracellular to periplasm
   hexanesulfonate [extracellular space] <-> hexanesulfonate [periplasm]

167. hexanesulfonate transport via ABC system, periplasmatic
   ATP [cytosol] + H2O [cytosol] + hexanesulfonate [periplasm] -> ADP [cytosol] + H+ [cytosol] + hexanesulfonate [cytosol] + phosphate [cytosol]

168. Mercury (Hg+2) ABC transporter, periplasmatic
   ATP [cytosol] + H2O [cytosol] + Hg2+ [cytosol] -> ADP [cytosol] + H+ [cytosol] + Hg2+ [periplasm] + phosphate [cytosol]

169. Hg2+ diffusion extracellular to periplasm
   Hg2+ [extracellular space] <-> Hg2+ [periplasm]

170. L-histidine diffusion extracellular to periplasm
   L-histidine [extracellular space] <-> L-histidine [periplasm]

171. Transport of L-Histidine by Y+ Transporter, periplasmatic
   L-histidine [cytosol] <-> L-histidine [periplasm]

172. L-histidine transport via ABC system, periplasmatic, EC 3.6.3.21
   ATP [cytosol] + H2O [cytosol] + L-histidine [periplasm] -> ADP [cytosol] + H+ [cytosol] + L-histidine [cytosol] + phosphate [cytosol]

173. L histidine transport in via proton symport, periplasmatic
   H+ [periplasm] + L-histidine [periplasm] -> H+ [cytosol] + L-histidine [cytosol]

174. Hypoxanthine diffusion extracellular to periplasm
   Hypoxanthine [extracellular space] <-> Hypoxanthine [periplasm]

175. Hypoxanthine Transport, periplasmatic
   Hypoxanthine [periplasm] <-> Hypoxanthine [cytosol]

176. proton diffusion extracellular to periplasm
   H+ [extracellular space] <-> H+ [periplasm]

177. L-isoleucine diffusion extracellular to periplasm
   L-isoleucine [extracellular space] <-> L-isoleucine [periplasm]

178. L-isoleucine reversible transport via proton symport, periplasmatic
   H+ [periplasm] + L-isoleucine [periplasm] <-> H+ [cytosol] + L-isoleucine [cytosol]

179. Isethionic acid diffusion extracellular to periplasm
   Isethionic acid [extracellular space] <-> Isethionic acid [periplasm]

180. isethionate transport via ABC system, periplasmatic
   ATP [cytosol] + H2O [cytosol] + Isethionic acid [periplasm] -> ADP [cytosol] + H+ [cytosol] + Isethionic acid [cytosol] + phosphate [cytosol]

181. D-lactate diffusion extracellular to periplasm
   D-lactate [extracellular space] <-> D-lactate [periplasm]

182. D-Lactate Transport via Proton Symport, periplasmatic
   H+ [periplasm] + D-lactate [periplasm] <-> H+ [cytosol] + D-lactate [cytosol]

183. L-lactate diffusion extracellular to periplasm
   L-lactate [extracellular space] <-> L-lactate [periplasm]

184. L-Lactate Reversible Transport via Proton Symport, periplasmatic
   H+ [periplasm] + L-lactate [periplasm] <-> H+ [cytosol] + L-lactate [cytosol]

185. L-cysteate(1-) diffusion extracellular to periplasm
   L-cysteate(1-) [extracellular space] <-> L-cysteate(1-) [periplasm]

186. L-cysteate transport via ABC system, periplasmatic
   L-cysteate(1-) [periplasm] + ATP [cytosol] + H2O [cytosol] -> L-cysteate(1-) [cytosol] + ADP [cytosol] + H+ [cytosol] + phosphate [cytosol]

187. L-leucine diffusion extracellular to periplasm
   L-leucine [extracellular space] <-> L-leucine [periplasm]

188. L-leucine reversible transport via proton symport, periplasmatic
   H+ [periplasm] + L-leucine [periplasm] <-> H+ [cytosol] + L-leucine [cytosol]

189. L-lysine diffusion extracellular to periplasm
   L-lysine [extracellular space] <-> L-lysine [periplasm]

190. L-lysine transport out via proton antiport (cytoplasm to extracellular), periplasmatic
   H+ [periplasm] + L-lysine [cytosol] -> H+ [cytosol] + L-lysine [periplasm]

191. Maltose diffusion extracellular to periplasm
   Maltose [extracellular space] <-> Maltose [periplasm]

192. maltose transport via PEP:Pyr PTS, periplasmatic
   Maltose [periplasm] + Phosphoenolpyruvate [cytosol] -> Maltose 6-phosphate [cytosol] + Pyruvate [cytosol]

193. (S)-malate(2-) diffusion extracellular to periplasm
   L-malate [extracellular space] <-> L-malate [periplasm]

194. Malate transport via proton symport (2 H), periplasmatic
   2 H+ [periplasm] + L-malate [periplasm] -> 2 H+ [cytosol] + L-malate [cytosol]

195. L-malate reversible transport via proton symport, periplasmatic
   H+ [periplasm] + L-malate [periplasm] <-> H+ [cytosol] + L-malate [cytosol]

196. D-Mannose diffusion extracellular to periplasm
   D-Mannose [extracellular space] <-> D-Mannose [periplasm]

197. D-mannose transport via PEP:Pyr PTS, periplasmatic
   D-Mannose [periplasm] + Phosphoenolpyruvate [cytosol] -> D-Mannose 6-phosphate [cytosol] + Pyruvate [cytosol]

198. methanol diffusion extracellular to periplasm
   methanol [extracellular space] <-> methanol [periplasm]

199. Methanol Diffusion, periplasmatic
   methanol [periplasm] <-> methanol [cytosol]

200. L-methionyl-L-alanine diffusion extracellular to periplasm
   L-methionyl-L-alanine [extracellular space] <-> L-methionyl-L-alanine [periplasm]

201. L-methionyl-L-alanine transport via ABC system, periplasmatic
   ATP [cytosol] + H2O [cytosol] + L-methionyl-L-alanine [periplasm] -> ADP [cytosol] + H+ [cytosol] + L-methionyl-L-alanine [cytosol] + phosphate [cytosol]

202. L-methionine-R-sulfoxide diffusion extracellular to periplasm
   L-methionine-R-sulfoxide [extracellular space] <-> L-methionine-R-sulfoxide [periplasm]

203. L-methionine R-oxide transport via ABC system, periplasmatic
   ATP [cytosol] + H2O [cytosol] + L-methionine-R-sulfoxide [periplasm] -> ADP [cytosol] + H+ [cytosol] + L-methionine-R-sulfoxide [cytosol] + phosphate [cytosol]

204. L-Methionine Sulfoxide diffusion extracellular to periplasm
   L-Methionine Sulfoxide [extracellular space] <-> L-Methionine Sulfoxide [periplasm]

205. L-methionine S-oxide transport via ABC system, periplasmatic
   ATP [cytosol] + H2O [cytosol] + L-Methionine Sulfoxide [periplasm] -> ADP [cytosol] + H+ [cytosol] + L-Methionine Sulfoxide [cytosol] + phosphate [cytosol]

206. D-Methionine diffusion extracellular to periplasm
   D-Methionine [extracellular space] <-> D-Methionine [periplasm]

207. D-methionine transport via ABC system, periplasmatic
   ATP [cytosol] + H2O [cytosol] + D-Methionine [periplasm] -> ADP [cytosol] + H+ [cytosol] + D-Methionine [cytosol] + phosphate [cytosol]

208. L-methionine diffusion extracellular to periplasm
   L-methionine [extracellular space] <-> L-methionine [periplasm]

209. L-methionine transport via ABC system, periplasmatic
   ATP [cytosol] + H2O [cytosol] + L-methionine [periplasm] -> ADP [cytosol] + H+ [cytosol] + L-methionine [cytosol] + phosphate [cytosol]

210. magnesium diffusion extracellular to periplasm
   magnesium [extracellular space] <-> magnesium [periplasm]

211. magnesium transport via ABC system, periplasmatic
   ATP [cytosol] + H2O [cytosol] + magnesium [periplasm] -> ADP [cytosol] + H+ [cytosol] + magnesium [cytosol] + phosphate [cytosol]

212. magnesium transport in/out via permease (no H+), periplasmatic
   magnesium [cytosol] <-> magnesium [periplasm]

213. Menaquinone Secretion/ Uptake (Menaquinone 8), periplasmatic
   Menaquinone 8 [cytosol] <-> Menaquinone 8 [periplasm]

214. Menaquinone 8 diffusion extracellular to periplasm
   Menaquinone 8 [extracellular space] <-> Menaquinone 8 [periplasm]

215. Mn2+ diffusion extracellular to periplasm
   Mn2+ [extracellular space] <-> Mn2+ [periplasm]

216. manganese transport in via proton symport, periplasmatic
   H+ [periplasm] + Mn2+ [periplasm] -> H+ [cytosol] + Mn2+ [cytosol]

217. D-Mannitol diffusion extracellular to periplasm
   D-Mannitol [extracellular space] <-> D-Mannitol [periplasm]

218. mannitol transport via PEP:Pyr PTS, periplasmatic
   D-Mannitol [periplasm] + Phosphoenolpyruvate [cytosol] -> D-Mannitol 1-phosphate [cytosol] + Pyruvate [cytosol]

219. 3-(n-Morpholino)Propanesulfonic Acid diffusion extracellular to periplasm
   3-(n-Morpholino)Propanesulfonic Acid [extracellular space] <-> 3-(n-Morpholino)Propanesulfonic Acid [periplasm]

220. MOPS transport via ABC system, periplasmatic
   ATP [cytosol] + H2O [cytosol] + 3-(n-Morpholino)Propanesulfonic Acid [periplasm] -> ADP [cytosol] + H+ [cytosol] + 3-(n-Morpholino)Propanesulfonic Acid [cytosol] + phosphate [cytosol]

221. methanesulfonate diffusion extracellular to periplasm
   methanesulfonate [extracellular space] <-> methanesulfonate [periplasm]

222. methanesulfonate transport via ABC system (periplasm), periplasmatic
   ATP [cytosol] + H2O [cytosol] + methanesulfonate [periplasm] -> ADP [cytosol] + H+ [cytosol] + methanesulfonate [cytosol] + phosphate [cytosol]

223. Sodium diffusion extracellular to periplasm
   Sodium [extracellular space] <-> Sodium [periplasm]

224. Nicotinate diffusion extracellular to periplasm
   Nicotinate [extracellular space] <-> Nicotinate [periplasm]

225. Uptake of Nicotinic Acid , periplasmatic
   Nicotinate [periplasm] -> Nicotinate [cytosol]

226. Nitrosochloramphenicol diffusion extracellular to periplasm
   Nitrosochloramphenicol [extracellular space] <-> Nitrosochloramphenicol [periplasm]

227. Nitrosochloramphenicol transport, reversible, hypothetical reaction, periplasmatic
   Nitrosochloramphenicol [periplasm] <-> Nitrosochloramphenicol [cytosol]

228. Transport of Ammonium ion, periplasmatic
   Ammonium [periplasm] <-> Ammonium [cytosol]

229. Ammonium diffusion extracellular to periplasm
   Ammonium [extracellular space] <-> Ammonium [periplasm]

230. Nitrite diffusion extracellular to periplasm
   Nitrite [extracellular space] <-> Nitrite [periplasm]

231. Nitrate diffusion extracellular to periplasm
   Nitrate [extracellular space] <-> Nitrate [periplasm]

232. nitrate transport via ABC system, periplasmatic, EC 3.6.3.26
   ATP [cytosol] + H2O [cytosol] + Nitrate [periplasm] -> ADP [cytosol] + H+ [cytosol] + Nitrate [cytosol] + phosphate [cytosol]

233. nitrate transport in via proton symport, periplasmatic
   H+ [periplasm] + Nitrate [periplasm] -> H+ [cytosol] + Nitrate [cytosol]

234. Nitrazepam, Benzalin, Neozepam diffusion extracellular to periplasm
   Nitrazepam, Benzalin, Neozepam [extracellular space] <-> Nitrazepam, Benzalin, Neozepam [periplasm]

235. Nitrazepam transport, reversible, hypothetical reaction, periplasmatic
   Nitrazepam, Benzalin, Neozepam [periplasm] <-> Nitrazepam, Benzalin, Neozepam [cytosol]

236. O2 transport in via diffusion, periplasmatic
   O2 [periplasm] -> O2 [cytosol]

237. O2 diffusion extracellular to periplasm
   O2 [extracellular space] <-> O2 [periplasm]

238. octadecanoate (n-C18:0) diffusion extracellular to periplasm
   octadecanoate (n-C18:0) [extracellular space] <-> octadecanoate (n-C18:0) [periplasm]

239. Octadecanoate transport via proton symport, periplasmatic
   H+ [periplasm] + octadecanoate (n-C18:0) [periplasm] -> H+ [cytosol] + octadecanoate (n-C18:0) [cytosol]

240. Oxalate secretion by diffusion, periplasmatic
   oxalate(2-) [cytosol] -> oxalate(2-) [periplasm]

241. oxalate(2-) diffusion extracellular to periplasm
   oxalate(2-) [extracellular space] <-> oxalate(2-) [periplasm]

242. phenylacetate diffusion extracellular to periplasm
   phenylacetate [extracellular space] <-> phenylacetate [periplasm]

243. phenylacetate transport in via proton symporter, periplasmatic
   H+ [periplasm] + phenylacetate [periplasm] <-> H+ [cytosol] + phenylacetate [cytosol]

244. Lead diffusion extracellular to periplasm
   Lead [extracellular space] <-> Lead [periplasm]

245. Lead (Pb+2) ABC transporter, periplasmatic
   ATP [cytosol] + H2O [cytosol] + Lead [cytosol] -> ADP [cytosol] + H+ [cytosol] + Lead [periplasm] + phosphate [cytosol]

246. Protoheme diffusion extracellular to periplasm
   Protoheme [extracellular space] <-> Protoheme [periplasm]

247. Heme transport via ABC system, periplasmatic
   ATP [cytosol] + H2O [cytosol] + Protoheme [periplasm] -> ADP [cytosol] + H+ [cytosol] + Protoheme [cytosol] + phosphate [cytosol]

248. L-phenylalanine diffusion extracellular to periplasm
   L-phenylalanine [extracellular space] <-> L-phenylalanine [periplasm]

249. L-phenylalanine transport via proton symport, periplasmatic
   H+ [periplasm] + L-phenylalanine [periplasm] -> H+ [cytosol] + L-phenylalanine [cytosol]

250. Transport of L-Phenylalanine  via Diffusion, periplasmatic
   L-phenylalanine [periplasm] <-> L-phenylalanine [cytosol]

251. keto-phenylpyruvate diffusion extracellular to periplasm
   keto-phenylpyruvate [extracellular space] <-> keto-phenylpyruvate [periplasm]

252. Phenylpyruvate transport in via proton symport reversible, periplasmatic
   H+ [periplasm] + keto-phenylpyruvate [periplasm] <-> H+ [cytosol] + keto-phenylpyruvate [cytosol]

253. Pimelate diffusion extracellular to periplasm
   Pimelate [extracellular space] <-> Pimelate [periplasm]

254. pimelate transport via diffusion, reversible, periplasmatic
   Pimelate [periplasm] <-> Pimelate [cytosol]

255. phosphate transport via ABC system, periplasmatic
   ATP [cytosol] + H2O [cytosol] + phosphate [periplasm] -> ADP [cytosol] + H+ [cytosol] + 2 phosphate [cytosol]

256. PIt6b irreversible, periplasmatic
   H+ [periplasm] + phosphate [periplasm] -> H+ [cytosol] + phosphate [cytosol]

257. PIt7ir, periplasmatic
   3 Sodium [periplasm] + phosphate [periplasm] -> 3 Sodium [cytosol] + phosphate [cytosol]

258. hydrogenphosphate diffusion extracellular to periplasm
   phosphate [extracellular space] <-> phosphate [periplasm]

259. (R)-Pantothenate diffusion extracellular to periplasm
   (R)-Pantothenate [extracellular space] <-> (R)-Pantothenate [periplasm]

260. Pantothenate sodium symporter, periplasmatic
   Sodium [periplasm] + (R)-Pantothenate [periplasm] -> Sodium [cytosol] + (R)-Pantothenate [cytosol]

261. Diphosphate export via proton symport, periplasmatic
   H+ [cytosol] + Diphosphate [cytosol] -> H+ [periplasm] + Diphosphate [periplasm]

262. Diphosphate diffusion extracellular to periplasm
   Diphosphate [extracellular space] <-> Diphosphate [periplasm]

263. L-proline diffusion extracellular to periplasm
   L-proline [extracellular space] <-> L-proline [periplasm]

264. Transport of Proline via Pat4, periplasmatic
   L-proline [periplasm] <-> L-proline [cytosol]

265. L-proline transport via ABC system, periplasmatic
   ATP [cytosol] + H2O [cytosol] + L-proline [periplasm] -> ADP [cytosol] + H+ [cytosol] + phosphate [cytosol] + L-proline [cytosol]

266. L proline transport in via proton symport, periplasmatic
   H+ [periplasm] + L-proline [periplasm] -> H+ [cytosol] + L-proline [cytosol]

267. Na+/Proline-L Symporter, periplasmatic
   Sodium [periplasm] + L-proline [periplasm] -> Sodium [cytosol] + L-proline [cytosol]

268. Riboflavin diffusion extracellular to periplasm
   Riboflavin [extracellular space] <-> Riboflavin [periplasm]

269. riboflavin transport in via proton symport reversible, periplasmatic
   H+ [periplasm] + Riboflavin [periplasm] <-> H+ [cytosol] + Riboflavin [cytosol]

270. Salicin diffusion extracellular to periplasm
   Salicin [extracellular space] <-> Salicin [periplasm]

271. salicin transport via PEP:Pyr PTS, periplasmatic
   Phosphoenolpyruvate [cytosol] + Salicin [periplasm] -> Pyruvate [cytosol] + Salicin 6-phosphate [cytosol]

272. D-glucitol diffusion extracellular to periplasm
   D-glucitol [extracellular space] <-> D-glucitol [periplasm]

273. D sorbitol transport via PEPPyr PTS, periplasmatic
   Phosphoenolpyruvate [cytosol] + D-glucitol [periplasm] -> Pyruvate [cytosol] + D-Sorbitol 6-phosphate [cytosol]

274. D-serine diffusion extracellular to periplasm
   D-serine [extracellular space] <-> D-serine [periplasm]

275. d_Serine transport via proton symport, periplasmatic
   H+ [periplasm] + D-serine [periplasm] <-> H+ [cytosol] + D-serine [cytosol]

276. L-serine diffusion extracellular to periplasm
   L-serine [extracellular space] <-> L-serine [periplasm]

277. L-serine reversible transport via proton symport, periplasmatic
   H+ [periplasm] + L-serine [periplasm] <-> H+ [cytosol] + L-serine [cytosol]

278. sulfate diffusion extracellular to periplasm
   sulfate [extracellular space] <-> sulfate [periplasm]

279. sulfate transport in via proton symport, periplasmatic
   H+ [periplasm] + sulfate [periplasm] <-> H+ [cytosol] + sulfate [cytosol]

280. sulfate transport via ABC system, periplasmatic, EC 3.6.3.25
   ATP [cytosol] + H2O [cytosol] + sulfate [periplasm] -> ADP [cytosol] + H+ [cytosol] + phosphate [cytosol] + sulfate [cytosol]

281. Spermidine diffusion extracellular to periplasm
   Spermidine [extracellular space] <-> Spermidine [periplasm]

282. spermidine transport via ABC system, periplasmatic, EC 3.6.3.31
   ATP [cytosol] + H2O [cytosol] + Spermidine [periplasm] -> ADP [cytosol] + H+ [cytosol] + phosphate [cytosol] + Spermidine [cytosol]

283. Succinate diffusion extracellular to periplasm
   Succinate [extracellular space] <-> Succinate [periplasm]

284. succinate transport via proton symport (2 H), periplasmatic
   2 H+ [periplasm] + Succinate [periplasm] -> 2 H+ [cytosol] + Succinate [cytosol]

285. Succinate transport via diffusion, periplasmatic
   Succinate [cytosol] <-> Succinate [periplasm]

286. Sucrose diffusion extracellular to periplasm
   Sucrose [extracellular space] <-> Sucrose [periplasm]

287. sucrose transport via PEP:Pyr PTS, periplasmatic
   Phosphoenolpyruvate [cytosol] + Sucrose [periplasm] -> Pyruvate [cytosol] + Sucrose 6-phosphate [cytosol]

288. sulfoacetate diffusion extracellular to periplasm
   sulfoacetate [extracellular space] <-> sulfoacetate [periplasm]

289. sulfoacetate transport via ABC system, periplasmatic
   ATP [cytosol] + H2O [cytosol] + sulfoacetate [periplasm] -> ADP [cytosol] + H+ [cytosol] + phosphate [cytosol] + sulfoacetate [cytosol]

290. Taurine diffusion extracellular to periplasm
   Taurine [extracellular space] <-> Taurine [periplasm]

291. taurine transport via ABC system, periplasmatic, EC 3.6.3.36
   ATP [cytosol] + H2O [cytosol] + Taurine [periplasm] -> ADP [cytosol] + H+ [cytosol] + phosphate [cytosol] + Taurine [cytosol]

292. Thiamin diffusion extracellular to periplasm
   Thiamin [extracellular space] <-> Thiamin [periplasm]

293. Thiamine Transport in via Proton Antiport, periplasmatic
   H+ [cytosol] + Thiamin [periplasm] <-> H+ [periplasm] + Thiamin [cytosol]

294. Trehalose diffusion extracellular to periplasm
   Trehalose [extracellular space] <-> Trehalose [periplasm]

295. trehalose transport via PEP:Pyr PTS, periplasmatic, EC 2.7.1.69
   Phosphoenolpyruvate [cytosol] + Trehalose [periplasm] -> Pyruvate [cytosol] + alpha,alpha-Trehalose 6-phosphate [cytosol]

296. L-tryptophan diffusion extracellular to periplasm
   L-tryptophan [extracellular space] <-> L-tryptophan [periplasm]

297. L-tryptophan reversible transport via proton symport, periplasmatic
   H+ [periplasm] + L-tryptophan [periplasm] <-> H+ [cytosol] + L-tryptophan [cytosol]

298. thiosulfate(2-) diffusion extracellular to periplasm
   thiosulfate(2-) [extracellular space] <-> thiosulfate(2-) [periplasm]

299. thiosulfate transport via ABC system, periplasmatic, EC 3.6.3.25
   ATP [cytosol] + H2O [cytosol] + thiosulfate(2-) [periplasm] -> ADP [cytosol] + H+ [cytosol] + phosphate [cytosol] + thiosulfate(2-) [cytosol]

300. tetradecanoate (n-C14:0) diffusion extracellular to periplasm
   tetradecanoate (n-C14:0) [extracellular space] <-> tetradecanoate (n-C14:0) [periplasm]

301. Tetradecanoate transport via proton symport, periplasmatic
   H+ [periplasm] + tetradecanoate (n-C14:0) [periplasm] -> H+ [cytosol] + tetradecanoate (n-C14:0) [cytosol]

302. L-tyrosine diffusion extracellular to periplasm
   L-tyrosine [extracellular space] <-> L-tyrosine [periplasm]

303. L-tyrosine reversible transport via proton symport, periplasmatic
   H+ [periplasm] + L-tyrosine [periplasm] <-> H+ [cytosol] + L-tyrosine [cytosol]

304. uracil diffusion extracellular to periplasm
   uracil [extracellular space] <-> uracil [periplasm]

305. uracil transport in via proton symport, periplasmatic
   H+ [periplasm] + uracil [periplasm] -> H+ [cytosol] + uracil [cytosol]

306. L-valine diffusion extracellular to periplasm
   L-valine [extracellular space] <-> L-valine [periplasm]

307. L-valine reversible transport via proton symport, periplasmatic
   H+ [periplasm] + L-valine [periplasm] <-> H+ [cytosol] + L-valine [cytosol]

308. Xanthine diffusion extracellular to periplasm
   Xanthine [extracellular space] <-> Xanthine [periplasm]

309. xanthine transport in via proton symport, periplasmatic
   H+ [periplasm] + Xanthine [periplasm] -> H+ [cytosol] + Xanthine [cytosol]